Beta-Alanine metabolism in Homo sapiens
Subsystem of SYNPD (opencobra/COBRA.papers), a genome-scale metabolic model of Homo sapiens. It holds 5 reactions and 8 genes.

1. 3-Aminopropanoate:2-Oxoglutarate Aminotransferase, Mitochondrial (APAT2rm), EC 2.6.19.4
   2-Oxoglutarate + Beta-Alanine <=> L-Glutamate + 3-Oxopropanoate  (mitochondrion)
   Genes: ABAT or ABAT
   Evidence: PMID 15304357

2. Aminobutyraldehyde Dehydrogenase (ABUTD), EC 1.2.1.19
   Water + Nicotinamide Adenine Dinucleotide + 4-Aminobutanal => 2 Proton + Nicotinamide Adenine Dinucleotide - Reduced + 4-Aminobutanoate  (cytosol)
   Genes: ALDH9A1
   Evidence: PMID 8786138

3. Non-Specific Polyamine Oxidase (HMR_4078), EC 1.5.3.17
   Water + Oxygen + Spermine => Beta-Aminopropion Aldehyde + Hydrogen Peroxide + Spermidine  (cytosol)

4. Beta-Aminopropion Aldehyde:NAD+ Oxidoreductase (BAMPPALDOX), EC 1.2.1.36
   Water + Beta-Aminopropion Aldehyde + Nicotinamide Adenine Dinucleotide => 2 Proton + Nicotinamide Adenine Dinucleotide - Reduced + Beta-Alanine  (cytosol)
   Genes: ALDH1A2 or ALDH7A1 or ALDH1A1 or ALDH3A2 or ALDH1A2 or ALDH9A1 or ALDH1A2
   Evidence: PMID 12586697

5. Aldehyde Dehydrogenase (NAD+) (HMR_4079), EC 1.2.1.3
   Water + Beta-Aminopropion Aldehyde + Nicotinamide Adenine Dinucleotide Phosphate => 2 Proton + Nicotinamide Adenine Dinucleotide Phosphate - Reduced + Beta-Alanine  (cytosol)
   Genes: ALDH3A2 or ALDH2 or ALDH1B1 or ALDH9A1 or ALDH7A1

Genes: ABAT, ALDH1A2, ALDH7A1, ALDH1A1, ALDH3A2, ALDH9A1, ALDH2, ALDH1B1